# Microbial metabolism in diverse environments - Candidatus Methanosuratincola verstraetei
KEGG pathway mvj01120
Organism: Candidatus Methanosuratincola verstraetei (Prokaryotes > Archaea > Thermoproteota > Methanosuratincola)
Genes are placed on KEGG's reference pathway by orthology. The organism may not use every step.
Only part of this genome's gene assignments is listed here.
Class: Pathway map

Pentose phosphate pathway, archaea, fructose-6P => ribose-5P (module M00580, partly present)
1) D-Fructose 6-phosphate <=> D-arabino-Hex-3-ulose 6-phosphate. D-arabino-Hex-3-ulose 6-phosphate <=> D-Fructose 6-phosphate (R05339, EC 5.3.1.27). Catalysed by 6-phospho-3-hexuloisomerase: hxlB (ACO0C9_02850).
2) D-arabino-Hex-3-ulose 6-phosphate <=> D-Ribulose 5-phosphate. Reaction R05338.
3) D-Ribulose 5-phosphate <=> D-Ribose 5-phosphate. D-Ribose 5-phosphate <=> D-Ribulose 5-phosphate (R01056, EC 5.3.1.6). Catalysed by ribose 5-phosphate isomerase A: rpiA (ACO0C9_05655).

Further reactions
* Acetyl-CoA <=> Pyruvate. 2 Reduced ferredoxin + Acetyl-CoA + CO2 + 2 H+ <=> 2 Oxidized ferredoxin + Pyruvate + CoA (R01196, EC 1.2.7.1, 1.2.7.11). Catalysed by pyruvate ferredoxin oxidoreductase beta subunit: ACO0C9_05940; pyruvate ferredoxin oxidoreductase delta subunit: ACO0C9_05950; 2-oxoglutarate/2-oxoacid ferredoxin oxidoreductase subunit alpha: ACO0C9_01380; 2-oxoisovalerate/pyruvate ferredoxin oxidoreductase gamma subunit: ACO0C9_06950.
* Succinyl-CoA <=> 2-Oxoglutarate. 2 Reduced ferredoxin + Succinyl-CoA + CO2 + 2 H+ <=> 2 Oxidized ferredoxin + 2-Oxoglutarate + CoA (R01197, EC 1.2.7.11, 1.2.7.3). Catalysed by 2-oxoglutarate/2-oxoacid ferredoxin oxidoreductase subunit alpha: ACO0C9_01380.
* 3-Phospho-D-glyceroyl phosphate <=> D-Glyceraldehyde 3-phosphate. D-Glyceraldehyde 3-phosphate + Orthophosphate + NAD+ <=> 3-Phospho-D-glyceroyl phosphate + NADH + H+ (R01061, EC 1.2.1.59). Catalysed by glyceraldehyde-3-phosphate dehydrogenase (NAD(P)+) (phosphorylating): ACO0C9_06810.
* 3-Phospho-D-glyceroyl phosphate <=> D-Glyceraldehyde 3-phosphate. D-Glyceraldehyde 3-phosphate + Orthophosphate + NADP+ <=> 3-Phospho-D-glyceroyl phosphate + NADPH + H+ (R01063, EC 1.2.1.59). Catalysed by glyceraldehyde-3-phosphate dehydrogenase (NAD(P)+) (phosphorylating): ACO0C9_06810.
* D-Glyceraldehyde 3-phosphate <=> Glycerone phosphate (R01015, EC 5.3.1.1). Catalysed by triosephosphate isomerase (TIM): tpiA (ACO0C9_07085).
* D-Glyceraldehyde 3-phosphate + Glycerone phosphate <=> D-Fructose 1,6-bisphosphate. D-Fructose 1,6-bisphosphate <=> Glycerone phosphate + D-Glyceraldehyde 3-phosphate (R01068, EC 4.1.2.13). Catalysed by fructose 1,6-bisphosphate aldolase/phosphatase: fbp (ACO0C9_00225).
* D-Fructose 1,6-bisphosphate <=> D-Fructose 6-phosphate. D-Fructose 1,6-bisphosphate + H2O <=> D-Fructose 6-phosphate + Orthophosphate (R00762, EC 3.1.3.11). Catalysed by fructose 1,6-bisphosphate aldolase/phosphatase: fbp.
* Glycine <=> L-Serine. 5,10-Methylenetetrahydrofolate + Glycine + H2O <=> Tetrahydrofolate + L-Serine (R00945, EC 2.1.2.1). Catalysed by glycine hydroxymethyltransferase: glyA (ACO0C9_04395), glyA (ACO0C9_06250).
* 2-Phospho-D-glycerate <=> Phosphoenolpyruvate. 2-Phospho-D-glycerate <=> Phosphoenolpyruvate + H2O (R00658, EC 4.2.1.11). Catalysed by enolase 1/2/3: eno (ACO0C9_06045).
* 2-(Methylthio)ethanesulfonate + Coenzyme B <=> Methane + Coenzyme M 7-mercaptoheptanoylthreonine-phosphate heterodisulfide. Coenzyme B + 2-(Methylthio)ethanesulfonate <=> Coenzyme M 7-mercaptoheptanoylthreonine-phosphate heterodisulfide + Methane (R04541, EC 2.8.4.1). Catalysed by methyl-coenzyme M reductase alpha subunit: mcrA (ACO0C9_07010); methyl-coenzyme M reductase beta subunit: mcrB (ACO0C9_07000); methyl-coenzyme M reductase gamma subunit: mcrG (ACO0C9_07005).
* Acetate <=> Acetyl-CoA. ATP + Acetate + CoA <=> AMP + Diphosphate + Acetyl-CoA (R00235, EC 6.2.1.1). Catalysed by acetyl-CoA synthetase: acs (ACO0C9_00785).
* CO2 <=> CO. CO + H2O + 2 Oxidized ferredoxin <=> CO2 + 2 Reduced ferredoxin + 2 H+ (R07157, EC 1.2.7.4). Catalysed by anaerobic carbon-monoxide dehydrogenase catalytic subunit: cooS (ACO0C9_05930).
* 4-Phospho-L-aspartate <=> L-Aspartate 4-semialdehyde. L-Aspartate 4-semialdehyde + Orthophosphate + NADP+ <=> 4-Phospho-L-aspartate + NADPH + H+ (R02291, EC 1.2.1.11). Catalysed by aspartate-semialdehyde dehydrogenase: asd (ACO0C9_01490).
* Sirohydrochlorin <=> Nickel-sirohydrochlorin. Sirohydrochlorin + Nickel(2+) <=> Nickel-sirohydrochlorin + 2 H+ (R11626, EC 4.99.1.11). Catalysed by sirohydrochlorin cobalto/nickelchelatase: cfbA (ACO0C9_00900).
* Methanol <=> 2-(Methylthio)ethanesulfonate. Methanol + Coenzyme M <=> 2-(Methylthio)ethanesulfonate + H2O (R09098, EC 2.1.1.246). Catalysed by [methyl-Co(III) methanol/glycine betaine-specific corrinoid protein]:coenzyme M methyltransferase: mtaA (ACO0C9_01130); methanol corrinoid protein: ACO0C9_01105.
* L-Glutamyl-tRNA(Glu) <=> (S)-4-Amino-5-oxopentanoate. L-Glutamyl-tRNA(Glu) + NADPH + H+ <=> (S)-4-Amino-5-oxopentanoate + tRNA(Glu) + NADP+ (R04109, EC 1.2.1.70). Catalysed by glutamyl-tRNA reductase: hemA (ACO0C9_00930).
* (S)-4-Amino-5-oxopentanoate <=> 5-Aminolevulinate. 5-Aminolevulinate <=> (S)-4-Amino-5-oxopentanoate (R02272, EC 5.4.3.8). Catalysed by glutamate-1-semialdehyde 2,1-aminomutase: hemL (ACO0C9_00920).
* 5-Aminolevulinate <=> Porphobilinogen. 2 5-Aminolevulinate <=> Porphobilinogen + 2 H2O (R00036, EC 4.2.1.24). Catalysed by porphobilinogen synthase: hemB (ACO0C9_00925).
* Porphobilinogen <=> Hydroxymethylbilane. 4 Porphobilinogen + H2O <=> Hydroxymethylbilane + 4 Ammonia (R00084, EC 2.5.1.61). Catalysed by hydroxymethylbilane synthase: hemC (ACO0C9_00915).
* Uroporphyrinogen III <=> Precorrin 2. 2 S-Adenosyl-L-methionine + Uroporphyrinogen III <=> 2 S-Adenosyl-L-homocysteine + Precorrin 2 (R03194, EC 2.1.1.107). Catalysed by uroporphyrin-III C-methyltransferase: cobA (ACO0C9_00910).
* 3-Phospho-D-glycerate <=> 3-Phosphonooxypyruvate. 3-Phospho-D-glycerate + NAD+ <=> 3-Phosphonooxypyruvate + NADH + H+ (R01513, EC 1.1.1.95). Catalysed by D-3-phosphoglycerate dehydrogenase / 2-oxoglutarate reductase: ACO0C9_02950.
* L-Serine <=> 5,10-Methylenetetrahydromethanopterin. L-Serine + 5,6,7,8-Tetrahydromethanopterin <=> 5,10-Methylenetetrahydromethanopterin + Glycine + H2O (R09099, EC 2.1.2.1). Catalysed by glycine hydroxymethyltransferase: glyA.
* 2-Phospho-D-glycerate <=> 3-Phospho-D-glycerate (R01518, EC 5.4.2.12). Catalysed by 2,3-bisphosphoglycerate-independent phosphoglycerate mutase: apgM (ACO0C9_00060), apgM (ACO0C9_08090).
* Methylamine <=> N-Methyl-L-glutamate. Methylamine + L-Glutamate <=> Ammonia + N-Methyl-L-glutamate (R01586, EC 2.1.1.21). Catalysed by methylamine---glutamate N-methyltransferase subunit C: ACO0C9_04135.
* O-Phospho-L-serine <=> L-Serine. O-Phospho-L-serine + H2O <=> L-Serine + Orthophosphate (R00582, EC 3.1.3.3). Catalysed by phosphoserine phosphatase: serB (ACO0C9_02060).
* D-Fructose 1-phosphate <=> Glycerone phosphate. D-Fructose 1-phosphate <=> Glycerone phosphate + D-Glyceraldehyde (R02568, EC 4.1.2.13). Catalysed by fructose 1,6-bisphosphate aldolase/phosphatase: fbp.
* L-Homoserine <=> O-Phospho-L-homoserine. ATP + L-Homoserine <=> ADP + O-Phospho-L-homoserine (R01771, EC 2.7.1.39). Catalysed by homoserine kinase: ACO0C9_07385.
* O-Phospho-L-homoserine <=> L-Threonine. O-Phospho-L-homoserine + H2O <=> L-Threonine + Orthophosphate (R01466, EC 4.2.3.1). Catalysed by threonine synthase: thrC (ACO0C9_07380).
* L-Fuculose 1-phosphate <=> (S)-Lactaldehyde + Glycerone phosphate. L-Fuculose 1-phosphate <=> Glycerone phosphate + (S)-Lactaldehyde (R02262, EC 4.1.2.17). Catalysed by L-fuculose-phosphate aldolase: ACO0C9_01595.
* N-Cyclohexylformamide <=> Cyclohexyl isocyanide. N-Cyclohexylformamide <=> Cyclohexyl isocyanide + H2O (R05771, EC 4.2.1.103). Catalysed by cyclohexyl-isocyanide hydratase: ACO0C9_00115.
* 2,4-Diamino-6-nitrotoluene <=> 2,4-Diamino-6-hydroxylaminotoluene (R08034, EC 1.2.7.1, 1.2.7.4). Catalysed by pyruvate ferredoxin oxidoreductase beta subunit: ACO0C9_05940; pyruvate ferredoxin oxidoreductase delta subunit: ACO0C9_05950; 2-oxoisovalerate/pyruvate ferredoxin oxidoreductase gamma subunit: ACO0C9_06950; anaerobic carbon-monoxide dehydrogenase catalytic subunit: cooS.
